One subsystem of Path2Models BMID000000142659, a genome-scale metabolic model of Escherichia coli O83:H1 (strain NRG 857C / AIEC): 1 reaction and 4 genes.
The model assigns no subsystems; reactions are grouped by the KEGG pathway of their KEGG reaction, so a group may be only a fragment of its pathway. Arrows are two-way because the pipeline did not curate directions.

- H(+) + malonyl-CoA(5-) + ADP + phosphate <=> acetyl-CoA(4-) + ATP + bicarbonate in the intracellular. Acetyl-CoA:carbon-dioxide ligase (ADP-forming) (EC 6.4.1.2), encoded by NRG857_00945 or NRG857_11730 or NRG857_16110 or NRG857_16115.

Subsystem: Aflatoxin biosynthesis